# Starch and sucrose metabolism - Bacillus sp. WP8
KEGG pathway bacw00500
Organism: Bacillus sp. WP8 (Prokaryotes > Bacteria > Bacilli > Bacillus)
The steps and any description are KEGG's general ones. This genome's genes are matched to them by orthology.
Class: Metabolism > Carbohydrate metabolism

Reactions:
  D-Glucose 1-phosphate => UDP-glucose. UTP + D-Glucose 1-phosphate <=> Diphosphate + UDP-glucose (R00289, EC 2.7.7.9). Catalysed by UTP--glucose-1-phosphate uridylyltransferase: QR42_16175.
  D-Glucose 1-phosphate <=> D-Glucose 6-phosphate (R08639, EC 5.4.2.2). Catalysed by phosphoglucomutase: QR42_04615.
  D-Glucose 1-phosphate => CDP-glucose. CTP + D-Glucose 1-phosphate <=> Diphosphate + CDP-glucose (R00956, EC 2.7.7.33). Catalysed by glucose-1-phosphate cytidylyltransferase: QR42_03505.
  D-Glucose => D-Glucose 6-phosphate. ATP + D-Glucose <=> ADP + D-Glucose 6-phosphate (R00299, EC 2.7.1.2). Catalysed by glucokinase: QR42_11195.
  D-Glucose 6-phosphate <=> D-Fructose 6-phosphate (R00771, EC 5.3.1.9). Catalysed by glucose-6-phosphate isomerase: QR42_14225.
  alpha,alpha'-Trehalose 6-phosphate => D-Glucose + D-Glucose 6-phosphate. H2O + alpha,alpha'-Trehalose 6-phosphate <=> D-Glucose + D-Glucose 6-phosphate (R00837, EC 3.2.1.122, 3.2.1.93). Catalysed by trehalose-6-phosphate hydrolase: QR42_03780; maltose-6'-phosphate glucosidase: QR42_03440.
  alpha,alpha-Trehalose => alpha,alpha'-Trehalose 6-phosphate. alpha,alpha-Trehalose + Protein N(pi)-phospho-L-histidine <=> alpha,alpha'-Trehalose 6-phosphate + Protein histidine (R02780, EC 2.7.1.201). Catalysed by sugar PTS system EIIA component: QR42_09925; trehalose PTS system EIIBC or EIIBCA component: QR42_03775.
  Cellobiose => 6-Phospho-beta-D-glucosyl-(1,4)-D-glucose. Protein N(pi)-phospho-L-histidine + Cellobiose <=> Protein histidine + 6-Phospho-beta-D-glucosyl-(1,4)-D-glucose (R11172, EC 2.7.1.205). Catalysed by cellobiose PTS system EIIA component: QR42_10725, QR42_17555, QR42_17710; cellobiose PTS system EIIB component: QR42_10730, QR42_17565, QR42_17715; cellobiose PTS system EIIC component: QR42_10720, QR42_17560, QR42_17725.
  6-Phospho-beta-D-glucosyl-(1,4)-D-glucose => D-Glucose 6-phosphate + D-Glucose. 6-Phospho-beta-D-glucosyl-(1,4)-D-glucose + H2O <=> D-Glucose + D-Glucose 6-phosphate (R00839, EC 3.2.1.86). Catalysed by 6-phospho-beta-glucosidase: QR42_03470, QR42_17550; 6-phospho-beta-glucosidase: QR42_01350, QR42_08860, QR42_10715, QR42_17720, QR42_17840, QR42_18165, QR42_18255.
  Cellulose => Cellodextrin. Cellulose + H2O <=> Cellulose + Cellodextrin (R11307, EC 3.2.1.4). Catalysed by endoglucanase: QR42_07950.
  Cellodextrin <=> Cellobiose (R11308, EC 3.2.1.4). Catalysed by endoglucanase: QR42_07950.
  Maltose => Maltose 6'-phosphate. Protein N(pi)-phospho-L-histidine + Maltose <=> Protein histidine + Maltose 6'-phosphate (R04111, EC 2.7.1.208). Catalysed by alpha-glucoside PTS system EIICB component: QR42_03435; sugar PTS system EIIA component: QR42_09925.
  Maltose 6'-phosphate => D-Glucose + D-Glucose 6-phosphate. H2O + Maltose 6'-phosphate <=> D-Glucose + D-Glucose 6-phosphate (R00838, EC 3.2.1.122). Catalysed by maltose-6'-phosphate glucosidase: QR42_03440.
  Sucrose => D-Glucose + D-Fructose. Sucrose + H2O <=> D-Fructose + D-Glucose (R00801, EC 3.2.1.26). Catalysed by beta-fructofuranosidase: QR42_17320.
  D-Fructose => D-Fructose 6-phosphate. ATP + D-Fructose <=> ADP + D-Fructose 6-phosphate (R00760, EC 2.7.1.4). Catalysed by fructokinase: QR42_01370, QR42_15150.
  Sucrose => Sucrose 6-phosphate. Sucrose + Protein N(pi)-phospho-L-histidine <=> Sucrose 6-phosphate + Protein histidine (R00811, EC 2.7.1.211). Catalysed by sucrose PTS system EIIBCA or EIIBC component: QR42_01000, QR42_17325.
  Sucrose 6-phosphate => D-Fructose + D-Glucose 6-phosphate. Sucrose 6-phosphate + H2O <=> D-Fructose + D-Glucose 6-phosphate (R03921, EC 3.2.1.26). Catalysed by beta-fructofuranosidase: QR42_17320.
